Pathway: Folate biosynthesis - Wigglesworthia glossinidia endosymbiont of Glossina brevipalpis
KEGG pathway wbr00790
Organism: Wigglesworthia glossinidia endosymbiont of Glossina brevipalpis (Prokaryotes > Bacteria > Enterobacteria > Wigglesworthia)
Genes are placed on KEGG's reference pathway by orthology. The organism may not use every step.
Class: Metabolism > Metabolism of cofactors and vitamins

## Tetrahydrofolate biosynthesis, GTP => THF (module M00126, partly present)
1) GTP => Formamidopyrimidine nucleoside triphosphate. GTP + H2O <=> Formamidopyrimidine nucleoside triphosphate (R00428, EC 3.5.4.16). Catalysed by GTP cyclohydrolase IA: folE.
2) Formamidopyrimidine nucleoside triphosphate => 2,5-Diaminopyrimidine nucleoside triphosphate. Formamidopyrimidine nucleoside triphosphate + H2O <=> 2,5-Diaminopyrimidine nucleoside triphosphate + Formate (R05046, EC 3.5.4.16). Catalysed by GTP cyclohydrolase IA: folE.
3) 2,5-Diaminopyrimidine nucleoside triphosphate <=> 2,5-Diamino-6-(5'-triphosphoryl-3',4'-trihydroxy-2'-oxopentyl)-amino-4-oxopyrimidine (R05048, EC 3.5.4.16). Catalysed by GTP cyclohydrolase IA: folE.
4) 2,5-Diamino-6-(5'-triphosphoryl-3',4'-trihydroxy-2'-oxopentyl)-amino-4-oxopyrimidine => 7,8-Dihydroneopterin 3'-triphosphate. 7,8-Dihydroneopterin 3'-triphosphate + H2O <=> 2,5-Diamino-6-(5'-triphosphoryl-3',4'-trihydroxy-2'-oxopentyl)-amino-4-oxopyrimidine (R04639, EC 3.5.4.16). Catalysed by GTP cyclohydrolase IA: folE.
5) 7,8-Dihydroneopterin 3'-triphosphate => Dihydroneopterin phosphate. Reaction R04638. No gene is listed for this step.
6) Dihydroneopterin phosphate => 7,8-Dihydroneopterin. Reaction R04621. No gene is listed for this step.
7) 7,8-Dihydroneopterin => 6-(Hydroxymethyl)-7,8-dihydropterin. 7,8-Dihydroneopterin <=> Glycolaldehyde + 6-(Hydroxymethyl)-7,8-dihydropterin (R03504, EC 4.1.2.25). Catalysed by 7,8-dihydroneopterin aldolase/epimerase/oxygenase: ygiG.
8) 6-(Hydroxymethyl)-7,8-dihydropterin => 6-Hydroxymethyl-7,8-dihydropterin diphosphate. ATP + 6-(Hydroxymethyl)-7,8-dihydropterin <=> AMP + 6-Hydroxymethyl-7,8-dihydropterin diphosphate (R03503, EC 2.7.6.3). Catalysed by 2-amino-4-hydroxy-6-hydroxymethyldihydropteridine diphosphokinase: folK.
9) From the product of step 7: 6-(Hydroxymethyl)-7,8-dihydropterin => Dihydropteroate. 6-(Hydroxymethyl)-7,8-dihydropterin + 4-Aminobenzoate <=> Dihydropteroate + H2O (R03066, EC 2.5.1.15). Catalysed by dihydropteroate synthase: folP.
10) From the product of step 8: 6-Hydroxymethyl-7,8-dihydropterin diphosphate => Dihydropteroate. 6-Hydroxymethyl-7,8-dihydropterin diphosphate + 4-Aminobenzoate <=> Diphosphate + Dihydropteroate (R03067, EC 2.5.1.15). Catalysed by dihydropteroate synthase: folP.
11) Dihydropteroate => Dihydrofolate. ATP + Dihydropteroate + L-Glutamate <=> ADP + Orthophosphate + Dihydrofolate (R02237, EC 6.3.2.12, 6.3.2.17). Catalysed by dihydrofolate synthase / folylpolyglutamate synthase: folC.
12) Dihydrofolate <=> Tetrahydrofolate. Tetrahydrofolate + NAD+ <=> Dihydrofolate + NADH + H+ (R00936, EC 1.5.1.3). Catalysed by dihydrofolate reductase: folA. Alternatively: Tetrahydrofolate + NADP+ <=> Dihydrofolate + NADPH + H+ (R00939, EC 1.5.1.3). Catalysed by dihydrofolate reductase: folA.

## Further reactions
  GTP => 2,5-Diamino-6-(5-phospho-D-ribosylamino)pyrimidin-4(3H)-one. GTP + 4 H2O <=> Formate + 2,5-Diamino-6-(5-phospho-D-ribosylamino)pyrimidin-4(3H)-one + 2 Orthophosphate (R00425, EC 3.5.4.25). Catalysed by GTP cyclohydrolase II: ribA.
  7,8-Dihydroneopterin => 7,8-Dihydroxanthopterin. 7,8-Dihydroneopterin + Oxygen <=> 7,8-Dihydroxanthopterin + Formate + Glycolaldehyde (R11037, EC 1.13.11.81). Catalysed by 7,8-dihydroneopterin aldolase/epimerase/oxygenase: ygiG.
  7,8-Dihydroneopterin <=> 7,8-Dihydromonapterin (R11073, EC 5.1.99.8). Catalysed by 7,8-dihydroneopterin aldolase/epimerase/oxygenase: ygiG.
  Dihydrofolate <=> Folate. Dihydrofolate + NAD+ <=> Folate + NADH + H+ (R02235, EC 1.5.1.3). Catalysed by dihydrofolate reductase: folA.
  Folate => Tetrahydrofolate. Tetrahydrofolate + 2 NAD+ <=> Folate + 2 NADH + 2 H+ (R00937, EC 1.5.1.3). Catalysed by dihydrofolate reductase: folA.
  Tetrahydrofolate <=> THF-L-glutamate. ATP + Tetrahydrofolate + L-Glutamate <=> ADP + Orthophosphate + THF-L-glutamate (R00942, EC 6.3.2.17). Catalysed by dihydrofolate synthase / folylpolyglutamate synthase: folC.
  Folate => Tetrahydrofolate. Tetrahydrofolate + 2 NADP+ <=> Folate + 2 NADPH + 2 H+ (R00940, EC 1.5.1.3). Catalysed by dihydrofolate reductase: folA.
  Dihydrofolate <=> Folate. Dihydrofolate + NADP+ <=> Folate + NADPH + H+ (R02236, EC 1.5.1.3). Catalysed by dihydrofolate reductase: folA.
  7,8-Dihydrobiopterin => Tetrahydrobiopterin. Tetrahydrobiopterin + NADP+ <=> 7,8-Dihydrobiopterin + NADPH + H+ (R11765, EC 1.5.1.3). Catalysed by dihydrofolate reductase: folA.
  THF-polyglutamate <=> THF-polyglutamate. ATP + THF-polyglutamate(n) + L-Glutamate <=> ADP + Orthophosphate + THF-polyglutamate(n+1) (R04241, EC 6.3.2.17). Catalysed by dihydrofolate synthase / folylpolyglutamate synthase: folC.

## Compounds on the reference map, across all species
GTP; Tetrahydrofolate; 5-Phospho-alpha-D-ribose 1-diphosphate; 4-Hydroxybenzoate; Chorismate; Glycolaldehyde; Dihydrobiopterin; Tetrahydrobiopterin; Dihydrofolate; Folate; 4-Aminobenzoate; Sepiapterin; Dihydropteroate; 5,6,7,8-Tetrahydromethanopterin; 6-(Hydroxymethyl)-7,8-dihydropterin; 2,5-Diamino-6-(5-phospho-D-ribosylamino)pyrimidin-4(3H)-one; Pyrimidodiazepine; 7,8-Dihydrobiopterin; THF-polyglutamate; 6-Pyruvoyltetrahydropterin; 6-Lactoyl-5,6,7,8-tetrahydropterin; 6-Hydroxymethyl-7,8-dihydropterin diphosphate; 7,8-Dihydroneopterin; 7,8-Dihydroneopterin 3'-triphosphate; Formamidopyrimidine nucleoside triphosphate; 2,5-Diaminopyrimidine nucleoside triphosphate; Molybdopterin; Dihydroneopterin phosphate; Neopterin; 7,8-Dihydromethanopterin; 2,5-Diamino-6-(5'-triphosphoryl-3',4'-trihydroxy-2'-oxopentyl)-amino-4-oxopyrimidine; Biopterin; THF-L-glutamate; 4-Amino-4-deoxychorismate; 4a-Hydroxytetrahydrobiopterin; 7-Cyano-7-carbaguanine; 7-Aminomethyl-7-carbaguanine; Molybdoenzyme molybdenum cofactor; Precursor Z; Tetrahydrosarcinapterin; Adenylated molybdopterin; Guanylyl molybdenum cofactor; 6-Carboxy-5,6,7,8-tetrahydropterin; 7-Carboxy-7-carbaguanine; L-threo-Tetrahydrobiopterin; 4-(beta-D-Ribofuranosyl)aniline 5'-phosphate; N-[(7,8-Dihydropterin-6-yl)methyl]-4-(beta-D-ribofuranosyl)aniline 5'-phosphate; 7,8-Dihydroneopterin 2'-phosphate; 7,8-Dihydroneopterin 2',3'-cyclic phosphate; 5,6,7,8-Tetrahydromonapterin; 7,8-Dihydromonapterin; 7,8-Dihydroxanthopterin; 7,8-Dihydromonapterin 3'-triphosphate; 4-(beta-D-Ribofuranosyl)phenol 5'-phosphate; (8S)-3',8-Cyclo-7,8-dihydroguanosine 5'-triphosphate; Cytidylyl molybdenum cofactor; Thio-molybdenum cofactor; 6-(1'-Hydroxy-2'-oxopropyl)-tetrahydropterin

## Related pathways
  Purine metabolism; Phenylalanine, tyrosine and tryptophan biosynthesis; One carbon pool by folate; Methane metabolism
